Ascorbate and aldarate metabolism - Mycobacterium tuberculosis EAI5/NITR206
KEGG pathway mtue00053
Organism: Mycobacterium tuberculosis EAI5/NITR206 (Prokaryotes > Bacteria > Actinomycetota > Mycobacterium)
Genes are placed on KEGG's reference pathway by orthology. The organism may not use every step.
Class: Metabolism > Carbohydrate metabolism

## Reactions
* UDP-glucose => UDP-glucuronate. UDP-glucose + H2O + 2 NAD+ <=> UDP-glucuronate + 2 NADH + 2 H+ (R00286, EC 1.1.1.22). Catalysed by UDPglucose 6-dehydrogenase: J114_01745.
* D-Glucuronolactone <=> D-Glucarate. D-Glucuronolactone + NAD+ + 2 H2O <=> D-Glucarate + NADH + H+ (R02957, EC 1.2.1.3). Catalysed by aldehyde dehydrogenase (NAD+): J114_00810, J114_01225, J114_04100.
* 2,5-Dioxopentanoate <=> 2-Oxoglutarate. 2,5-Dioxopentanoate + NADP+ + H2O <=> 2-Oxoglutarate + NADPH + H+ (R00264, EC 1.2.1.3). Catalysed by aldehyde dehydrogenase (NAD+): J114_00810, J114_01225, J114_04100.

## Compounds on the reference map, across all species
Pyruvate; 2-Oxoglutarate; UDP-glucose; Ascorbate; GDP-mannose; myo-Inositol; UDP-glucuronate; D-Glucuronate; D-Arabinose; D-Xylulose 5-phosphate; L-Arabinose; D-Galacturonate; 2,5-Dioxopentanoate; L-Arabinonate; D-Tagaturonate; UDP-D-galacturonate; 3-Dehydro-L-gulonate; D-Arabinono-1,4-lactone; 5-Dehydro-4-deoxy-D-glucarate; 2-Dehydro-3-deoxy-L-arabinonate; L-Gulonate; D-Glucarate; D-Arabinonate; D-Galactarate; L-Gulono-1,4-lactone; Monodehydroascorbate; L-Ribulose 5-phosphate; L-Arabinono-1,4-lactone; L-Galactono-1,4-lactone; 2-Hydroxy-3-oxopropanoate; Threonate; L-Galactose; GDP-L-galactose; D-Glucuronolactone; beta-D-Glucuronoside; 3-Dehydro-L-threonate; L-xylo-Hexulonolactone; L-Xylulose 5-phosphate; 2-Dehydro-3-deoxy-D-xylonate; 2-Dehydro-3-deoxy-D-glucarate; 1-Phospho-alpha-D-galacturonate; (4R,5S)-4,5,6-Trihydroxy-2,3-dioxohexanoate; D-Glucuronate 1-phosphate; L-Xylonate; L-Lyxonate; Dehydroascorbate; Dehydro-D-arabinono-1,4-lactone; 3-Dehydro-L-gulonate 6-phosphate; L-Gulose; L-Gulose 1-phosphate; GDP-L-gulose; beta-L-Galactose 1-phosphate; L-Galactonate; L-Ascorbate 6-phosphate; D-Galactaro-1,5-lactone; D-Galactaro-1,4-lactone; L-Galactono-1,5-lactone

## Related pathways
* Citrate cycle (TCA cycle); Pentose and glucuronate interconversions; Fructose and mannose metabolism; Amino sugar and nucleotide sugar metabolism; Glyoxylate and dicarboxylate metabolism
